A KEGG organism pathway
Organism: Sphingobium sp. RAC03 (Prokaryotes > Bacteria > Alphaproteobacteria > Sphingobium)
Projected from a reference pathway through KEGG orthologs, so not all of it need apply to this organism.

[Reactions]
* L-Asparagine => L-Aspartate. L-Asparagine + H2O <=> L-Aspartate + Ammonia (R00485, EC 3.5.1.1). Catalysed by L-asparaginase: BSY17_2245.
* 3-Cyano-L-alanine => gamma-Glutamyl-beta-cyanoalanine. 3-Cyano-L-alanine + L-Glutamate <=> gamma-Glutamyl-beta-cyanoalanine + H2O (R03970, EC 2.3.2.2). Catalysed by gamma-glutamyltranspeptidase / glutathione hydrolase: BSY17_2463, BSY17_2467, ggt (BSY17_1766).
* 3-Aminopropiononitrile => gamma-Glutamyl-beta-aminopropiononitrile. 3-Aminopropiononitrile + L-Glutamate <=> gamma-Glutamyl-beta-aminopropiononitrile + H2O (R03971, EC 2.3.2.2). Catalysed by gamma-glutamyltranspeptidase / glutathione hydrolase: BSY17_2463, BSY17_2467, ggt.
* Dhurrin => (S)-4-Hydroxymandelonitrile. Dhurrin + H2O <=> (S)-4-Hydroxymandelonitrile + beta-D-Glucose (R10035, EC 3.2.1.21). Catalysed by beta-glucosidase: BSY17_3202, BSY17_3552, BSY17_3565, BSY17_2838; beta-glucosidase: BSY17_3626, BSY17_3944.
* Glycine <=> L-Serine. 5,10-Methylenetetrahydrofolate + Glycine + H2O <=> Tetrahydrofolate + L-Serine (R00945, EC 2.1.2.1). Catalysed by glycine hydroxymethyltransferase: BSY17_616.
* Prunasin => Mandelonitrile. Prunasin + H2O <=> Mandelonitrile + D-Glucose (R02558, EC 3.2.1.21). Catalysed by beta-glucosidase: BSY17_3202, BSY17_3552, BSY17_3565, BSY17_2838; beta-glucosidase: BSY17_3626, BSY17_3944.
* Amygdalin => Prunasin. Prunasin + D-Glucose <=> Amygdalin + H2O (R02985, EC 3.2.1.21). Catalysed by beta-glucosidase: BSY17_3202, BSY17_3552, BSY17_3565, BSY17_2838; beta-glucosidase: BSY17_3626, BSY17_3944.
* Lotaustralin => (2R)-2-Hydroxy-2-methylbutanenitrile. Lotaustralin + H2O <=> (2R)-2-Hydroxy-2-methylbutanenitrile + beta-D-Glucose (R10039, EC 3.2.1.21). Catalysed by beta-glucosidase: BSY17_3202, BSY17_3552, BSY17_3565, BSY17_2838; beta-glucosidase: BSY17_3626, BSY17_3944.
* Linamarin => Acetone cyanohydrin. Linamarin + H2O <=> Acetone cyanohydrin + beta-D-Glucose (R10040, EC 3.2.1.21). Catalysed by beta-glucosidase: BSY17_3202, BSY17_3552, BSY17_3565, BSY17_2838; beta-glucosidase: BSY17_3626, BSY17_3944.

The pathway described above: Cyanoamino acid metabolism - Sphingobium sp. RAC03
KEGG pathway sphr00460
Class: Metabolism > Metabolism of other amino acids
